One subsystem of EMBL GEMs Fructobacillus pseudoficulneus DSM 15468, a genome-scale metabolic model of Fructobacillus pseudoficulneus DSM 15468: 3 reactions and 3 genes.
The model file names no subsystems; reactions are grouped by the subsystem or pathway that their identifiers have in BiGG, VMH, KEGG or MetaCyc, so a group may be only a fragment of its pathway.

reaction | equation | compartment | EC | gene rule | PMID
Arabinose reductase | L-Arabinose + H+ + Nicotinamide adenine dinucleotide phosphate - reduced <=> Nicotinamide adenine dinucleotide phosphate + L Arabinitol | cytosol | 1.1.1.2, 1.1.1.21 | WP_059377144.1 | -
Gluconokinase | ATP + D Gluconate => 6-Phospho-D-gluconate + ADP + H+ | cytosol | 2.7.1.12 | WP_059376201.1 | -
Maltodextrin glucosidase  dextrin | 2 H2O + Dextrin => 2 D-Glucose | cytosol | - | WP_059376664.1 | -

Subsystem: Carbohydrates and related molecules